One subsystem of AGORA2 Escherichia coli KTE115, a genome-scale metabolic model of Escherichia coli KTE115, version 2.01: 14 reactions and 22 genes.

reaction | equation | compartment | EC | gene rule | PMID
S-Alkyl-L-cysteine S-oxide alkyl-sulfenate-lyase | S-Alkyl-L-cysteine S-oxide ⇌ 2-aminoacrylic acid + Alkyl sulfenate | cytosol | - | WP_001596206.1 or A1Y1_RS08015 | -
Adenosine phosphosulfate reductase (Menaquinol) | Menaquinol 8 + Phosphoadenosine phosphosulfate → 2 H+ + Menaquinone 8 + adenosine 3,5-bismonophosphate(4-) + Sulfite | cytosol | 1.8.4.8 | 1182707.3.2964_12.peg | -
3-Phosphoadenylylsulfate:triglucosyl-1-O-alkyl-2-O-acylglycerol 6-sulfotransferase | alpha-D-Glucosyl-1,6-alpha-D-glucosyl-1,6-alpha-D-glucosyl-1,3-1-O- alkyl-2-O-acylglycerol + Phosphoadenosine phosphosulfate ⇌ 6-Sulfo-alpha-D-glucosyl-1,6-alpha-D-glucosyl-1,6-alpha-D-glucosyl- 1,3-1-O-alkyl-2-O-acylglycerol + H+ + adenosine 3,5-bismonophosphate(4-) | cytosol | - | WP_001551664.1 | -
sulfite reductase (NADPH2) | 5 H+ + 3 NADPH + Sulfite → 3 H2O + Hydrogen sulfide + 3 NADP+ | cytosol | 1.8.1.2 | 1182707.3.2965_14.peg or 1182707.3.2966_15.peg | -
Thiosulfate thiol sulfurtransferase | 2 Reduced glutathione + thiosulfate(2-) ⇌ Oxidized glutathione + Hydrogen sulfide + Sulfite | cytosol | - | WP_000144587.1 | -
Thiosulfate Sulfurtransferase | hydrogen cyanide + thiosulfate(2-) ⇌ H+ + Sulfite + thiocyanate | cytosol | 2.8.1.1 | A1Y1_RS06120 | -
thiol-containing-reductant:hydroperoxide oxidoreductase | 2 Aryl thiol + Hydroperoxide ⇌ H2O + alcohol + Oxidized thiol-containing reductant (R-S-S-R) | cytosol | - | WP_001068682.1 | -
S-Methyl-3-phospho-1-thio-D-glycerate phosphohydrolase | H2O + S-Methyl-3-phospho-1-thio-D-glycerate ⇌ H+ + S-Methyl-1-thio-D-glycerate + phosphate | cytosol | - | WP_001551752.1 or A1Y1_RS06320 | -
Sulfoacetaldehyde acetyltransferase | phosphate + Sulfoacetaldehyde → Acetyl phosphate + H+ + Sulfite | cytosol | 2.3.3.15 | A1Y1_RS22365 or WP_001595374.1 | -
Sulfate adenyltransferase | ATP + GTP + H2O + sulfate → 5-adenylyl sulfate(2-) + GDP + phosphate + Diphosphate | cytosol | 2.7.7.4 | A1Y1_RS09615 and (WP_000372108.1 or A1Y1_RS09610) | -
Taurine dioxygenase | 2-Oxoglutarate + O2 + Taurine → Aminoacetaldehyde + CO2 + H+ + Sulfite + Succinate | cytosol | 1.14.11.17 | A1Y1_RS22210 | -
FMN-dependent monooxygenase taurine | Reduced FMN + O2 + Taurine → Aminoacetaldehyde + FMN + H2O + H+ + Sulfite | cytosol | - | WP_000055989.1 or A1Y1_RS18745 | -
AMP,sulfite:thioredoxin-disulfide oxidoreductase(adenosine-5-phosphosulfate-forming) | H2O + Phosphoadenosine phosphosulfate + Reduced thioredoxin → AMP + 2 H+ + phosphate + Sulfite + Oxidized thioredoxin | cytosol | 1.8.4.10 | unknown gene and A1Y1_RS09555 | -
Thioredoxin reductase (EC 1.8.1.9) | H+ + NADPH + Oxidized thioredoxin ⇌ NADP+ + Reduced thioredoxin | cytosol | 1.8.1.9 | A1Y1_RS18965 or WP_000537418.1 | -

Genes: WP_001596206.1, A1Y1_RS08015, 1182707.3.2964_12.peg, WP_001068682.1, WP_001551752.1, A1Y1_RS06320, A1Y1_RS09555, A1Y1_RS22365, WP_001595374.1, A1Y1_RS09615, WP_000372108.1, A1Y1_RS09610, 1182707.3.2965_14.peg, 1182707.3.2966_15.peg, A1Y1_RS22210, WP_000055989.1, A1Y1_RS18745, WP_001551664.1, A1Y1_RS06120, A1Y1_RS18965, WP_000537418.1, WP_000144587.1

Subsystem: Sulfur metabolism